AGORA2 Escherichia coli KTE206: Transport, periplasmatic (part 3 of 6)
Organism: Escherichia coli KTE206
1134 reactions.

reaction | equation | compartment | EC | gene rule | PMID
Glucuronate transport in via proton symport cerivastatin-M1-glucuronide, periplasmatic | cerivastatin-M1-glucuronide [periplasm] + proton [periplasm] -> cerivastatin-M1-glucuronide [cytosol] + proton [cytosol] | several | - | - | -
cerivastatin-M23-glucuronide diffusion extracellular to periplasm | cerivastatin-M23-glucuronide [extracellular space] <-> cerivastatin-M23-glucuronide [periplasm] | several | - | - | -
Glucuronate transport in via proton symport cerivastatin-M23-glucuronide, periplasmatic | cerivastatin-M23-glucuronide [periplasm] + proton [periplasm] -> cerivastatin-M23-glucuronide [cytosol] + proton [cytosol] | several | - | - | -
Cytidine diffusion extracellular to periplasm | Cytidine [extracellular space] <-> Cytidine [periplasm] | several | - | - | -
Cytidine Transport in via Proton Symport, Reversible, periplasmatic | Cytidine [periplasm] + proton [periplasm] <-> Cytidine [cytosol] + proton [cytosol] | several | - | - | -
Deaminated Amiodarone Glucuronide (M14) diffusion extracellular to periplasm | Deaminated Amiodarone Glucuronide (M14) [extracellular space] <-> Deaminated Amiodarone Glucuronide (M14) [periplasm] | several | - | - | -
Glucuronate transport in via proton symport Deaminated Amiodarone Glucuronide (M14), periplasmatic | Deaminated Amiodarone Glucuronide (M14) [periplasm] + proton [periplasm] -> Deaminated Amiodarone Glucuronide (M14) [cytosol] + proton [cytosol] | several | - | - | -
beta-glucuronidase reaction product export Deaminated Amiodarone (M5), periplasmatic | Deaminated Amiodarone (M5) [cytosol] -> Deaminated Amiodarone (M5) [periplasm] | several | - | - | -
Deaminated Amiodarone (M5) diffusion extracellular to periplasm | Deaminated Amiodarone (M5) [extracellular space] <-> Deaminated Amiodarone (M5) [periplasm] | several | - | - | -
2-deoxyadenosine diffusion extracellular to periplasm | 2-deoxyadenosine [extracellular space] <-> 2-deoxyadenosine [periplasm] | several | - | - | -
deoxyadenosine transport in via proton symport reversible, periplasmatic | 2-deoxyadenosine [periplasm] + proton [periplasm] <-> 2-deoxyadenosine [cytosol] + proton [cytosol] | several | - | - | -
Diclofenac Acyl Glucuronide diffusion extracellular to periplasm | Diclofenac Acyl Glucuronide [extracellular space] <-> Diclofenac Acyl Glucuronide [periplasm] | several | - | - | -
Glucuronate transport in via proton symport Diclofenac Acyl Glucuronide, periplasmatic | Diclofenac Acyl Glucuronide [periplasm] + proton [periplasm] -> Diclofenac Acyl Glucuronide [cytosol] + proton [cytosol] | several | - | - | -
beta-glucuronidase reaction product export Diclofenac, periplasmatic | Diclofenac [cytosol] -> Diclofenac [periplasm] | several | - | - | -
Diclofenac diffusion extracellular to periplasm | Diclofenac [extracellular space] <-> Diclofenac [periplasm] | several | - | - | -
deoxycholic acid diffusion extracellular to periplasm | deoxycholic acid [extracellular space] <-> deoxycholic acid [periplasm] | several | - | - | -
Deoxycytidine diffusion extracellular to periplasm | Deoxycytidine [extracellular space] <-> Deoxycytidine [periplasm] | several | - | - | -
deoxycytidine transport in via proton symport reversible, periplasmatic | Deoxycytidine [periplasm] + proton [periplasm] <-> Deoxycytidine [cytosol] + proton [cytosol] | several | - | - | -
Di-N-Desethylamiodarone Glucuronide Conjugate (DDEA_Glc)  diffusion extracellular to periplasm | Di-N-Desethylamiodarone Glucuronide Conjugate (DDEA_Glc) [extracellular space] <-> Di-N-Desethylamiodarone Glucuronide Conjugate (DDEA_Glc) [periplasm] | several | - | - | -
Glucuronate transport in via proton symport Di-N-Desethylamiodarone Glucuronide Conjugate (DDEA_Glc), periplasmatic | Di-N-Desethylamiodarone Glucuronide Conjugate (DDEA_Glc) [periplasm] + proton [periplasm] -> Di-N-Desethylamiodarone Glucuronide Conjugate (DDEA_Glc) [cytosol] + proton [cytosol] | several | - | - | -
beta-glucuronidase reaction product export Di-N-Desethylamiodarone (DDEA), periplasmatic | Di-N-Desethylamiodarone (DDEA) [cytosol] -> Di-N-Desethylamiodarone (DDEA) [periplasm] | several | - | - | -
Di-N-Desethylamiodarone (DDEA)  diffusion extracellular to periplasm | Di-N-Desethylamiodarone (DDEA) [extracellular space] <-> Di-N-Desethylamiodarone (DDEA) [periplasm] | several | - | - | -
Desmethylastemozole Glucuronide diffusion extracellular to periplasm | Desmethylastemozole Glucuronide [extracellular space] <-> Desmethylastemozole Glucuronide [periplasm] | several | - | - | -
Glucuronate transport in via proton symport Desmethylastemozole Glucuronide, periplasmatic | Desmethylastemozole Glucuronide [periplasm] + proton [periplasm] -> Desmethylastemozole Glucuronide [cytosol] + proton [cytosol] | several | - | - | -
beta-glucuronidase reaction product export Desmethylastemizole, periplasmatic | Desmethylastemizole [cytosol] -> Desmethylastemizole [periplasm] | several | - | - | -
Desmethylastemizole diffusion extracellular to periplasm | Desmethylastemizole [extracellular space] <-> Desmethylastemizole [periplasm] | several | - | - | -
Gemcitabine diffusion extracellular to periplasm | Gemcitabine [extracellular space] <-> Gemcitabine [periplasm] | several | - | - | -
Cytidine Deaminase (Gemcitabine), periplasmatic | Gemcitabine + Water + proton -> 2,2-Difluorodeoxyuridine + Ammonium | periplasm | - | - | -
2,2-Difluorodeoxyuridine diffusion extracellular to periplasm | 2,2-Difluorodeoxyuridine [extracellular space] <-> 2,2-Difluorodeoxyuridine [periplasm] | several | - | - | -
glycochenodeoxycholate diffusion extracellular to periplasm | glycochenodeoxycholate [extracellular space] <-> glycochenodeoxycholate [periplasm] | several | - | - | -
Deoxyguanosine diffusion extracellular to periplasm | Deoxyguanosine [extracellular space] <-> Deoxyguanosine [periplasm] | several | - | - | -
deoxyguanosine transport in via proton symport, periplasmatic | Deoxyguanosine [periplasm] + proton [periplasm] -> Deoxyguanosine [cytosol] + proton [cytosol] | several | - | - | -
5,6-Dihydro-5-fluorouracil diffusion extracellular to periplasm | 5,6-Dihydro-5-fluorouracil [extracellular space] <-> 5,6-Dihydro-5-fluorouracil [periplasm] | several | - | - | -
5,6-Dihydro 5-Fluoro Uracil Transport via Faciliated Diffusion, periplasmatic | 5,6-Dihydro-5-fluorouracil [periplasm] <-> 5,6-Dihydro-5-fluorouracil [cytosol] | several | - | - | -
Digoxin 16-Glucuronide diffusion extracellular to periplasm | Digoxin 16-Glucuronide [extracellular space] <-> Digoxin 16-Glucuronide [periplasm] | several | - | - | -
Glucuronate transport in via proton symport Digoxin 16-Glucuronide, periplasmatic | Digoxin 16-Glucuronide [periplasm] + proton [periplasm] -> Digoxin 16-Glucuronide [cytosol] + proton [cytosol] | several | - | - | -
beta-glucuronidase reaction product export Digoxin, periplasmatic | Digoxin [cytosol] -> Digoxin [periplasm] | several | - | - | -
Digoxin diffusion extracellular to periplasm | Digoxin [extracellular space] <-> Digoxin [periplasm] | several | - | - | -
Deoxyinosine diffusion extracellular to periplasm | Deoxyinosine [extracellular space] <-> Deoxyinosine [periplasm] | several | - | - | -
deoxyinosine transport in via proton symport, periplasmatic | Deoxyinosine [periplasm] + proton [periplasm] -> Deoxyinosine [cytosol] + proton [cytosol] | several | - | - | -
Deleobuvir Glucuronide diffusion extracellular to periplasm | Deleobuvir Glucuronide [extracellular space] <-> Deleobuvir Glucuronide [periplasm] | several | - | - | -
Glucuronate transport in via proton symport Deleobuvir Glucuronide, periplasmatic | Deleobuvir Glucuronide [periplasm] + proton [periplasm] -> Deleobuvir Glucuronide [cytosol] + proton [cytosol] | several | - | - | -
beta-glucuronidase reaction product export Deleobuvir, periplasmatic | Deleobuvir [cytosol] -> Deleobuvir [periplasm] | several | - | - | -
Deleobuvir diffusion extracellular to periplasm | Deleobuvir [extracellular space] <-> Deleobuvir [periplasm] | several | - | - | -
Dimethylamine diffusion extracellular to periplasm | Dimethylamine [extracellular space] <-> Dimethylamine [periplasm] | several | - | - | -
Dimethylamine transport via proton symport, reversible, periplasmatic | Dimethylamine [periplasm] + proton [periplasm] <-> Dimethylamine [cytosol] + proton [cytosol] | several | - | - | -
Dimethyl sulfoxide diffusion extracellular to periplasm | Dimethyl sulfoxide [extracellular space] <-> Dimethyl sulfoxide [periplasm] | several | - | - | -
Dimethyl sulfide diffusion extracellular to periplasm | Dimethyl sulfide [extracellular space] <-> Dimethyl sulfide [periplasm] | several | - | - | -
beta-glucuronidase reaction product export 5-O-Desmethyl Donepezil, periplasmatic | 5-O-Desmethyl Donepezil [cytosol] -> 5-O-Desmethyl Donepezil [periplasm] | several | - | - | -
5-O-Desmethyl Donepezil diffusion extracellular to periplasm | 5-O-Desmethyl Donepezil [extracellular space] <-> 5-O-Desmethyl Donepezil [periplasm] | several | - | - | -
beta-glucuronidase reaction product export 6-O-Desmethyldonepezil, periplasmatic | 6-O-Desmethyldonepezil [cytosol] -> 6-O-Desmethyldonepezil [periplasm] | several | - | - | -
6-O-Desmethyldonepezil diffusion extracellular to periplasm | 6-O-Desmethyldonepezil [extracellular space] <-> 6-O-Desmethyldonepezil [periplasm] | several | - | - | -
Donepezil Metabolite M11 diffusion extracellular to periplasm | Donepezil Metabolite M11 [extracellular space] <-> Donepezil Metabolite M11 [periplasm] | several | - | - | -
Glucuronate transport in via proton symport Donepezil Metabolite M11, periplasmatic | Donepezil Metabolite M11 [periplasm] + proton [periplasm] -> Donepezil Metabolite M11 [cytosol] + proton [cytosol] | several | - | - | -
Donepezil Metabolite M12 diffusion extracellular to periplasm | Donepezil Metabolite M12 [extracellular space] <-> Donepezil Metabolite M12 [periplasm] | several | - | - | -
Glucuronate transport in via proton symport Donepezil Metabolite M12, periplasmatic | Donepezil Metabolite M12 [periplasm] + proton [periplasm] -> Donepezil Metabolite M12 [cytosol] + proton [cytosol] | several | - | - | -
Donepezil Metabolite M13 diffusion extracellular to periplasm | Donepezil Metabolite M13 [extracellular space] <-> Donepezil Metabolite M13 [periplasm] | several | - | - | -
Glucuronate transport in via proton symport Donepezil Metabolite M13, periplasmatic | Donepezil Metabolite M13 [periplasm] + proton [periplasm] -> Donepezil Metabolite M13 [cytosol] + proton [cytosol] | several | - | - | -
Donepezil Metabolite M14 diffusion extracellular to periplasm | Donepezil Metabolite M14 [extracellular space] <-> Donepezil Metabolite M14 [periplasm] | several | - | - | -
Glucuronate transport in via proton symport Donepezil Metabolite M14, periplasmatic | Donepezil Metabolite M14 [periplasm] + proton [periplasm] -> Donepezil Metabolite M14 [cytosol] + proton [cytosol] | several | - | - | -
beta-glucuronidase reaction product export Donepezil Metabolite M9, periplasmatic | Donepezil Metabolite M9 [cytosol] -> Donepezil Metabolite M9 [periplasm] | several | - | - | -
Donepezil Metabolite M9 diffusion extracellular to periplasm | Donepezil Metabolite M9 [extracellular space] <-> Donepezil Metabolite M9 [periplasm] | several | - | - | -
Etravarine Dihydroxylated Glucuronide diffusion extracellular to periplasm | Etravarine Dihydroxylated Glucuronide [extracellular space] <-> Etravarine Dihydroxylated Glucuronide [periplasm] | several | - | - | -
Glucuronate transport in via proton symport Etravarine Dihydroxylated Glucuronide, periplasmatic | Etravarine Dihydroxylated Glucuronide [periplasm] + proton [periplasm] -> Etravarine Dihydroxylated Glucuronide [cytosol] + proton [cytosol] | several | - | - | -
beta-glucuronidase reaction product export Etravarine Dihydroxylated (M4  M5  M6), periplasmatic | Etravarine Dihydroxylated (M4, M5, M6) [cytosol] -> Etravarine Dihydroxylated (M4, M5, M6) [periplasm] | several | - | - | -
Etravarine Dihydroxylated (M4, M5, M6) diffusion extracellular to periplasm | Etravarine Dihydroxylated (M4, M5, M6) [extracellular space] <-> Etravarine Dihydroxylated (M4, M5, M6) [periplasm] | several | - | - | -
Dihydroxyvoriconazole Glucuronide diffusion extracellular to periplasm | Dihydroxyvoriconazole Glucuronide [extracellular space] <-> Dihydroxyvoriconazole Glucuronide [periplasm] | several | - | - | -
Glucuronate transport in via proton symport Dihydroxyvoriconazole Glucuronide, periplasmatic | Dihydroxyvoriconazole Glucuronide [periplasm] + proton [periplasm] -> Dihydroxyvoriconazole Glucuronide [cytosol] + proton [cytosol] | several | - | - | -
beta-glucuronidase reaction product export Dihydroxyvoriconazole, periplasmatic | Dihydroxyvoriconazole [cytosol] -> Dihydroxyvoriconazole [periplasm] | several | - | - | -
Dihydroxyvoriconazole diffusion extracellular to periplasm | Dihydroxyvoriconazole [extracellular space] <-> Dihydroxyvoriconazole [periplasm] | several | - | - | -
2-deoxy-D-ribose diffusion extracellular to periplasm | 2-deoxy-D-ribose [extracellular space] <-> 2-deoxy-D-ribose [periplasm] | several | - | - | -
Deoxyribose transport via ABC system, periplasmatic | ATP [cytosol] + 2-deoxy-D-ribose [periplasm] + Water [cytosol] -> ADP [cytosol] + 2-deoxy-D-ribose [cytosol] + proton [cytosol] + hydrogenphosphate [cytosol] | several | - | - | -
Deoxyuridine diffusion extracellular to periplasm | Deoxyuridine [extracellular space] <-> Deoxyuridine [periplasm] | several | - | - | -
deoxyuridine transport in via proton symport, periplasmatic | Deoxyuridine [periplasm] + proton [periplasm] -> Deoxyuridine [cytosol] + proton [cytosol] | several | - | - | -
Dextrorphan O-Glucuronide diffusion extracellular to periplasm | Dextrorphan O-Glucuronide [extracellular space] <-> Dextrorphan O-Glucuronide [periplasm] | several | - | - | -
Glucuronate transport in via proton symport Dextrorphan O-Glucuronide, periplasmatic | Dextrorphan O-Glucuronide [periplasm] + proton [periplasm] -> Dextrorphan O-Glucuronide [cytosol] + proton [cytosol] | several | - | - | -
beta-glucuronidase reaction product export Dextrorphan, periplasmatic | Dextrorphan [cytosol] -> Dextrorphan [periplasm] | several | - | - | -
Dextrorphan diffusion extracellular to periplasm | Dextrorphan [extracellular space] <-> Dextrorphan [periplasm] | several | - | - | -
Efavirenz Glucuronide diffusion extracellular to periplasm | Efavirenz Glucuronide [extracellular space] <-> Efavirenz Glucuronide [periplasm] | several | - | - | -
Glucuronate transport in via proton symport Efavirenz Glucuronide, periplasmatic | Efavirenz Glucuronide [periplasm] + proton [periplasm] -> Efavirenz Glucuronide [cytosol] + proton [cytosol] | several | - | - | -
beta-glucuronidase reaction product export Efavirenz, periplasmatic | Efavirenz [cytosol] -> Efavirenz [periplasm] | several | - | - | -
Efavirenz diffusion extracellular to periplasm | Efavirenz [extracellular space] <-> Efavirenz [periplasm] | several | - | - | -
Eltrombopag Glucuronide (M2) diffusion extracellular to periplasm | Eltrombopag Glucuronide (M2) [extracellular space] <-> Eltrombopag Glucuronide (M2) [periplasm] | several | - | - | -
Glucuronate transport in via proton symport Eltrombopag Glucuronide (M2), periplasmatic | Eltrombopag Glucuronide (M2) [periplasm] + proton [periplasm] -> Eltrombopag Glucuronide (M2) [cytosol] + proton [cytosol] | several | - | - | -
Eltrombopag M3 (Glucuronide Conjugate) diffusion extracellular to periplasm | Eltrombopag M3 (Glucuronide Conjugate) [extracellular space] <-> Eltrombopag M3 (Glucuronide Conjugate) [periplasm] | several | - | - | -
Glucuronate transport in via proton symport Eltrombopag M3 (Glucuronide Conjugate), periplasmatic | Eltrombopag M3 (Glucuronide Conjugate) [periplasm] + proton [periplasm] -> Eltrombopag M3 (Glucuronide Conjugate) [cytosol] + proton [cytosol] | several | - | - | -
Eltrombopag M4 (Glucuronide Conjugate) diffusion extracellular to periplasm | Eltrombopag M4 (Glucuronide Conjugate) [extracellular space] <-> Eltrombopag M4 (Glucuronide Conjugate) [periplasm] | several | - | - | -
Glucuronate transport in via proton symport Eltrombopag M4 (Glucuronide Conjugate), periplasmatic | Eltrombopag M4 (Glucuronide Conjugate) [periplasm] + proton [periplasm] -> Eltrombopag M4 (Glucuronide Conjugate) [cytosol] + proton [cytosol] | several | - | - | -
beta-glucuronidase reaction product export Eltrombopag, periplasmatic | Eltrombopag [cytosol] -> Eltrombopag [periplasm] | several | - | - | -
Eltrombopag diffusion extracellular to periplasm | Eltrombopag [extracellular space] <-> Eltrombopag [periplasm] | several | - | - | -
17beta-estradiol 3-glucosiduronic acid diffusion extracellular to periplasm | 17beta-estradiol 3-glucosiduronic acid [extracellular space] <-> 17beta-estradiol 3-glucosiduronic acid [periplasm] | several | - | - | -
Glucuronate transport in via proton symport estradiol-17-glucuronide, periplasmatic | 17beta-estradiol 3-glucosiduronic acid [periplasm] + proton [periplasm] -> 17beta-estradiol 3-glucosiduronic acid [cytosol] + proton [cytosol] | several | - | - | -
beta-glucuronidase reaction product export estradiol, periplasmatic | Estradiol c [cytosol] -> Estradiol c [periplasm] | several | - | - | -
estradiol diffusion extracellular to periplasm | Estradiol c [extracellular space] <-> Estradiol c [periplasm] | several | - | - | -
16-Glucuronide-estriol diffusion extracellular to periplasm | 16-Glucuronide-estriol [extracellular space] <-> 16-Glucuronide-estriol [periplasm] | several | - | - | -
Glucuronate transport in via proton symport estriol-16-glucuronide, periplasmatic | 16-Glucuronide-estriol [periplasm] + proton [periplasm] -> 16-Glucuronide-estriol [cytosol] + proton [cytosol] | several | - | - | -
beta-glucuronidase reaction product export estriol, periplasmatic | Estriol c [cytosol] -> Estriol c [periplasm] | several | - | - | -
estriol diffusion extracellular to periplasm | Estriol c [extracellular space] <-> Estriol c [periplasm] | several | - | - | -
estrone 3-glucosiduronic acid diffusion extracellular to periplasm | estrone 3-glucosiduronic acid [extracellular space] <-> estrone 3-glucosiduronic acid [periplasm] | several | - | - | -
Glucuronate transport in via proton symport Estrone-3-glucuronide, periplasmatic | estrone 3-glucosiduronic acid [periplasm] + proton [periplasm] -> estrone 3-glucosiduronic acid [cytosol] + proton [cytosol] | several | - | - | -
estrone diffusion extracellular to periplasm | Estrone cytosol [extracellular space] <-> Estrone cytosol [periplasm] | several | - | - | -
beta-glucuronidase reaction product export estrone, periplasmatic | Estrone cytosol [cytosol] -> Estrone cytosol [periplasm] | several | - | - | -
etha[c] diffusion extracellular to periplasm | Ethanolamine [extracellular space] <-> Ethanolamine [periplasm] | several | - | - | -
Ethanolamine transport in via proton symport, periplasmatic | Ethanolamine [periplasm] + proton [periplasm] -> Ethanolamine [cytosol] + proton [cytosol] | several | - | - | -
ethanesulfonate diffusion extracellular to periplasm | ethanesulfonate [extracellular space] <-> ethanesulfonate [periplasm] | several | - | - | -
ethanesulfonate transport via ABC system, periplasmatic | ATP [cytosol] + ethanesulfonate [periplasm] + Water [cytosol] -> ADP [cytosol] + ethanesulfonate [cytosol] + proton [cytosol] + hydrogenphosphate [cytosol] | several | - | - | -
ethanol diffusion extracellular to periplasm | Ethanol [extracellular space] <-> Ethanol [periplasm] | several | - | - | -
ethanol reversible transport via proton symport, periplasmatic | Ethanol [periplasm] + proton [periplasm] <-> Ethanol [cytosol] + proton [cytosol] | several | - | - | -
Ezetimibe Glucuronide diffusion extracellular to periplasm | Ezetimibe Glucuronide [extracellular space] <-> Ezetimibe Glucuronide [periplasm] | several | - | - | -
Glucuronate transport in via proton symport Ezetimibe Glucuronide, periplasmatic | Ezetimibe Glucuronide [periplasm] + proton [periplasm] -> Ezetimibe Glucuronide [cytosol] + proton [cytosol] | several | - | - | -
beta-glucuronidase reaction product export Ezetimibe, periplasmatic | Ezetimibe [cytosol] -> Ezetimibe [periplasm] | several | - | - | -
Ezetimibe diffusion extracellular to periplasm | Ezetimibe [extracellular space] <-> Ezetimibe [periplasm] | several | - | - | -
formaldehyde diffusion extracellular to periplasm | formaldehyde [extracellular space] <-> formaldehyde [periplasm] | several | - | - | -
Free Diffusion, periplasmatic | formaldehyde [periplasm] <-> formaldehyde [cytosol] | several | - | - | -
5-Fluorocytosine diffusion extracellular to periplasm | 5-Fluorocytosine [extracellular space] <-> 5-Fluorocytosine [periplasm] | several | - | - | -
5-fluorocytosine transport via Faciliated Diffusion, periplasmatic | 5-Fluorocytosine [periplasm] <-> 5-Fluorocytosine [cytosol] | several | - | - | -
Fe2+ diffusion extracellular to periplasm | Fe2+ [extracellular space] <-> Fe2+ [periplasm] | several | - | - | -
iron (II) transport via ABC system, periplasmatic | ATP [cytosol] + Fe2+ [periplasm] + Water [cytosol] -> ADP [cytosol] + Fe2+ [cytosol] + proton [cytosol] + hydrogenphosphate [cytosol] | several | - | - | -
Fe3+ diffusion extracellular to periplasm | Fe3+ [extracellular space] <-> Fe3+ [periplasm] | several | - | - | -
iron (III) transport via ABC system, periplasmatic | ATP [cytosol] + Fe3+ [periplasm] + Water [cytosol] -> ADP [cytosol] + Fe3+ [cytosol] + proton [cytosol] + hydrogenphosphate [cytosol] | several | 3.6.3.30 | - | -
iron III transport, periplasmatic | Fe3+ [periplasm] -> Fe3+ [cytosol] | several | - | - | -
Ferrichrome diffusion extracellular to periplasm | Ferrichrome [extracellular space] <-> Ferrichrome [periplasm] | several | - | - | -
Ferrichrome transport via ABC module, periplasmatic | ATP [cytosol] + Ferrichrome [periplasm] + Water [cytosol] -> ADP [cytosol] + Ferrichrome [cytosol] + proton [cytosol] + hydrogenphosphate [cytosol] | several | 3.6.3.34 | - | -
Folate secretion, periplasmatic | Folate [cytosol] -> Folate [periplasm] | several | - | - | -
Folate diffusion extracellular to periplasm | Folate [extracellular space] <-> Folate [periplasm] | several | - | - | -
Formate diffusion extracellular to periplasm | Formate [extracellular space] <-> Formate [periplasm] | several | - | - | -
formate transport via diffusion, periplasmatic | Formate [periplasm] <-> Formate [cytosol] | several | - | - | -
D-Fructuronate diffusion extracellular to periplasm | D-Fructuronate [extracellular space] <-> D-Fructuronate [periplasm] | several | - | - | -
D-fructuronate transport via proton symport, reversible, periplasmatic | D-Fructuronate [periplasm] + proton [periplasm] <-> D-Fructuronate [cytosol] + proton [cytosol] | several | - | - | -
D-Fructose diffusion extracellular to periplasm | D-Fructose [extracellular space] <-> D-Fructose [periplasm] | several | - | - | -
D-fructose transport via PEP:Pyr PTS, periplasmatic | D-Fructose [periplasm] + Phosphoenolpyruvate [cytosol] -> D-Fructose 1-phosphate [cytosol] + Pyruvate [cytosol] | several | - | - | -
L-Fucose 1-phosphate diffusion extracellular to periplasm | L-Fucose 1-phosphate [extracellular space] <-> L-Fucose 1-phosphate [periplasm] | several | - | - | -
Fucose 1-phosphate transport via phosphate antiport, periplasmatic | L-Fucose 1-phosphate [periplasm] + 2 hydrogenphosphate [cytosol] <-> L-Fucose 1-phosphate [cytosol] + 2 hydrogenphosphate [periplasm] | several | - | - | -
Fumarate diffusion extracellular to periplasm | Fumarate [extracellular space] <-> Fumarate [periplasm] | several | - | - | -
Fumarate transport via proton symport (2 H), periplasmatic | Fumarate [periplasm] + 2 proton [periplasm] -> Fumarate [cytosol] + 2 proton [cytosol] | several | - | - | -
Fumarate transport via diffusion, periplasmatic | Fumarate [cytosol] <-> Fumarate [periplasm] | several | - | - | -
fumarate irreversible transport via symport, periplasmatic | Fumarate [periplasm] + proton [periplasm] -> Fumarate [cytosol] + proton [cytosol] | several | - | - | -
fluvstatin-glucuronide diffusion extracellular to periplasm | fluvstatin-glucuronide [extracellular space] <-> fluvstatin-glucuronide [periplasm] | several | - | - | -
Glucuronate transport in via proton symport fluvstatin-glucuronide, periplasmatic | fluvstatin-glucuronide [periplasm] + proton [periplasm] -> fluvstatin-glucuronide [cytosol] + proton [cytosol] | several | - | - | -
des-isopropyl-dihydro-fluvastatin-tetranor-glucuronide diffusion extracellular to periplasm | des-isopropyl-dihydro-fluvastatin-tetranor-glucuronide [extracellular space] <-> des-isopropyl-dihydro-fluvastatin-tetranor-glucuronide [periplasm] | several | - | - | -
Glucuronate transport in via proton symport des-isopropyl-dihydro-fluvastatin-tetranor-glucuronide, periplasmatic | des-isopropyl-dihydro-fluvastatin-tetranor-glucuronide [periplasm] + proton [periplasm] -> des-isopropyl-dihydro-fluvastatin-tetranor-glucuronide [cytosol] + proton [cytosol] | several | - | - | -
beta-glucuronidase reaction product export des-isopropyl-dihydro-fluvastatin-tetranor, periplasmatic | des-isopropyl-dihydro-fluvastatin-tetranor [cytosol] -> des-isopropyl-dihydro-fluvastatin-tetranor [periplasm] | several | - | - | -
des-isopropyl-dihydro-fluvastatin-tetranor diffusion extracellular to periplasm | des-isopropyl-dihydro-fluvastatin-tetranor [extracellular space] <-> des-isopropyl-dihydro-fluvastatin-tetranor [periplasm] | several | - | - | -
beta-glucuronidase reaction product export fluvastatin, periplasmatic | fluvastatin [cytosol] -> fluvastatin [periplasm] | several | - | - | -
fluvastatin diffusion extracellular to periplasm | fluvastatin [extracellular space] <-> fluvastatin [periplasm] | several | - | - | -
D-Glucose 6-phosphate diffusion extracellular to periplasm | D-Glucose 6-phosphate [extracellular space] <-> D-Glucose 6-phosphate [periplasm] | several | - | - | -
Glucose-6-phosphate transport via phosphate antiport, periplasmatic | D-Glucose 6-phosphate [periplasm] + 2 hydrogenphosphate [cytosol] -> D-Glucose 6-phosphate [cytosol] + 2 hydrogenphosphate [periplasm] | several | - | - | -
D-Galactonate diffusion extracellular to periplasm | D-Galactonate [extracellular space] <-> D-Galactonate [periplasm] | several | - | - | -
D-galactonate transport via proton symport, reversible, periplasmatic | D-Galactonate [periplasm] + proton [periplasm] <-> D-Galactonate [cytosol] + proton [cytosol] | several | - | - | -
D-Galactarate diffusion extracellular to periplasm | D-Galactarate [extracellular space] <-> D-Galactarate [periplasm] | several | - | - | -
galactarate transport in via proton symport, periplasmatic | D-Galactarate [periplasm] + proton [periplasm] <-> D-Galactarate [cytosol] + proton [cytosol] | several | - | - | -
galactitol diffusion extracellular to periplasm | galactitol [extracellular space] <-> galactitol [periplasm] | several | - | - | -
Galactitol transport via PEP:Pyr PTS, periplasmatic | galactitol [periplasm] + Phosphoenolpyruvate [cytosol] -> Galactitol 1-phosphate [cytosol] + Pyruvate [cytosol] | several | - | - | -
galacturonate transport in via proton symport, periplasmatic | D-Galacturonate [cytosol] + proton [cytosol] <-> D-Galacturonate [periplasm] + proton [periplasm] | several | - | - | -
D-Galacturonate diffusion extracellular to periplasm | D-Galacturonate [extracellular space] <-> D-Galacturonate [periplasm] | several | - | - | -
D-Galactose diffusion extracellular to periplasm | D-Galactose [extracellular space] <-> D-Galactose [periplasm] | several | - | - | -
D-galactose transport via ABC system, periplasmatic | ATP [cytosol] + D-Galactose [periplasm] + Water [cytosol] -> ADP [cytosol] + D-Galactose [cytosol] + proton [cytosol] + hydrogenphosphate [cytosol] | several | 3.6.3.17 | - | -
Galactose Transport (Uniport), periplasmatic | D-Galactose [periplasm] <-> D-Galactose [cytosol] | several | - | - | -
D-Galactose Transport via Proton Symport, periplasmatic | D-Galactose [periplasm] + 2 proton [periplasm] -> D-Galactose [cytosol] + 2 proton [cytosol] | several | - | - | -
D-Glucosamine diffusion extracellular to periplasm | D-Glucosamine [extracellular space] <-> D-Glucosamine [periplasm] | several | - | - | -
D-glucosamine transport via PEP:Pyr PTS, periplasmatic | D-Glucosamine [periplasm] + Phosphoenolpyruvate [cytosol] -> D-Glucosamine 6-phosphate [cytosol] + Pyruvate [cytosol] | several | - | - | -
gamma-butyrobetaine transport, periplasmatic | gamma-butyrobetaine [cytosol] -> gamma-butyrobetaine [periplasm] | several | - | - | -
Glycocholate diffusion extracellular to periplasm | glycocholate [extracellular space] <-> glycocholate [periplasm] | several | - | - | -
glucuronide-conjugate of 3-methoxy-acetaminophen diffusion extracellular to periplasm | glucuronide-conjugate of 3-methoxy-acetaminophen [extracellular space] <-> glucuronide-conjugate of 3-methoxy-acetaminophen [periplasm] | several | - | - | -
Glucuronate transport in via proton symport glucuronide-conjugate of 3-methoxy-acetaminophen, periplasmatic | glucuronide-conjugate of 3-methoxy-acetaminophen [periplasm] + proton [periplasm] -> glucuronide-conjugate of 3-methoxy-acetaminophen [cytosol] + proton [cytosol] | several | - | - | -
D-gluconate diffusion extracellular to periplasm | D-gluconate [extracellular space] <-> D-gluconate [periplasm] | several | - | - | -
D-gluconate transport via proton symport, reversible, periplasmatic | D-gluconate [periplasm] + proton [periplasm] <-> D-gluconate [cytosol] + proton [cytosol] | several | - | - | -
D-glucarate(2-) diffusion extracellular to periplasm | D-glucarate(2-) [extracellular space] <-> D-glucarate(2-) [periplasm] | several | - | - | -
glucarate transport in via proton symport, periplasmatic | D-glucarate(2-) [periplasm] + proton [periplasm] <-> D-glucarate(2-) [cytosol] + proton [cytosol] | several | - | - | -
D-glucuronate diffusion extracellular to periplasm | D-glucuronate [extracellular space] <-> D-glucuronate [periplasm] | several | - | - | -
glucuronate transport in via proton symport, periplasmatic | D-glucuronate [periplasm] + proton [periplasm] <-> D-glucuronate [cytosol] + proton [cytosol] | several | - | - | -
D-glucose diffusion extracellular to periplasm | D-glucose [extracellular space] <-> D-glucose [periplasm] | several | - | - | -
D-glucose transport via ABC system, periplasmatic | ATP [cytosol] + D-glucose [periplasm] + Water [cytosol] -> ADP [cytosol] + D-glucose [cytosol] + proton [cytosol] + hydrogenphosphate [cytosol] | several | 3.6.3.17 | - | -
D-glucose transport via PEP:Pyr PTS, periplasmatic | D-glucose [periplasm] + Phosphoenolpyruvate [cytosol] -> D-Glucose 6-phosphate [cytosol] + Pyruvate [cytosol] | several | - | - | -
D-glucose transport in via proton symport, periplasmatic | D-glucose [periplasm] + proton [periplasm] -> D-glucose [cytosol] + proton [cytosol] | several | - | - | -
L-glutamine diffusion extracellular to periplasm | L-glutamine [extracellular space] <-> L-glutamine [periplasm] | several | - | - | -
L-glutamine transport via ABC system, periplasmatic | ATP [cytosol] + L-glutamine [periplasm] + Water [cytosol] -> ADP [cytosol] + L-glutamine [cytosol] + proton [cytosol] + hydrogenphosphate [cytosol] | several | 3.6.3.21 | - | -
L-glutamine reversible transport via proton symport, periplasmatic | L-glutamine [periplasm] + proton [periplasm] <-> L-glutamine [cytosol] + proton [cytosol] | several | - | - | -
Galantamine Glucuronide diffusion extracellular to periplasm | Galantamine Glucuronide [extracellular space] <-> Galantamine Glucuronide [periplasm] | several | - | - | -
Glucuronate transport in via proton symport Galantamine Glucuronide, periplasmatic | Galantamine Glucuronide [periplasm] + proton [periplasm] -> Galantamine Glucuronide [cytosol] + proton [cytosol] | several | - | - | -
beta-glucuronidase reaction product export Galantamine, periplasmatic | Galantamine [cytosol] -> Galantamine [periplasm] | several | - | - | -
Galantamine diffusion extracellular to periplasm | Galantamine [extracellular space] <-> Galantamine [periplasm] | several | - | - | -
L-glutamate diffusion extracellular to periplasm | L-glutamate [extracellular space] <-> L-glutamate [periplasm] | several | - | - | -
L-glutamate transport via ABC system, periplasmatic | ATP [cytosol] + L-glutamate [periplasm] + Water [cytosol] -> ADP [cytosol] + L-glutamate [cytosol] + proton [cytosol] + hydrogenphosphate [cytosol] | several | 3.6.3.21 | - | -
L-glutamate transport in via proton symport, periplasmatic | L-glutamate [periplasm] + proton [periplasm] -> L-glutamate [cytosol] + proton [cytosol] | several | - | - | -
Major Facilitator (Mfs) Tcdb:2.A.18.6.3, periplasmatic | L-glutamate [periplasm] + Sodium [periplasm] -> L-glutamate [cytosol] + Sodium [cytosol] | several | - | - | -
Glycyl-L-asparagine diffusion extracellular to periplasm | Glycyl-L-asparagine [extracellular space] <-> Glycyl-L-asparagine [periplasm] | several | - | - | -
Glycyl-L-asparagine transport via ABC system, periplasmatic | ATP [cytosol] + Glycyl-L-asparagine [periplasm] + Water [cytosol] -> ADP [cytosol] + Glycyl-L-asparagine [cytosol] + proton [cytosol] + hydrogenphosphate [cytosol] | several | - | - | -
Glycyl-L-aspartate diffusion extracellular to periplasm | Glycyl-L-aspartate [extracellular space] <-> Glycyl-L-aspartate [periplasm] | several | - | - | -
Glycyl-L-aspartate transport via ABC system, periplasmatic | ATP [cytosol] + Glycyl-L-aspartate [periplasm] + Water [cytosol] -> ADP [cytosol] + Glycyl-L-aspartate [cytosol] + proton [cytosol] + hydrogenphosphate [cytosol] | several | - | - | -
glycine betaine diffusion extracellular to periplasm | glycine betaine [extracellular space] <-> glycine betaine [periplasm] | several | - | - | -
Glycine betaine transport via ABC system, periplasmatic | ATP [cytosol] + glycine betaine [periplasm] + Water [cytosol] -> ADP [cytosol] + glycine betaine [cytosol] + proton [cytosol] + hydrogenphosphate [cytosol] | several | - | - | -
Glycine betaine transport via proton symport, reversible, periplasmatic | glycine betaine [periplasm] + proton [periplasm] <-> glycine betaine [cytosol] + proton [cytosol] | several | - | - | -
Glycerol 3-phosphate diffusion extracellular to periplasm | Glycerol 3-phosphate [extracellular space] <-> Glycerol 3-phosphate [periplasm] | several | - | - | -